Generic genome-scale metabolic model of Homo sapiens (lalith747/se23ucab012-imat-metabolic-pipeline), a genome-scale metabolic model of Homo sapiens: subsystems with one or two reactions

Alkaloids biosynthesis
1. Ecgonine Isomerase, Endoplasmatic Reticulum
   ecgonine <=> Pseudoecgonine  (endoplasmic reticulum)
   Evidence: PMID 8572717
2. pseudoecgonine-CoA transferase, endoplasmatic reticulum
   ATP + CoA + H+ + Pseudoecgonine => AMP + PPi + pseudoecgonyl-CoA  (endoplasmic reticulum)
   Evidence: PMID 8572717

Vitamin C metabolism
1. D-Glucuronolactone:NAD+ Oxidoreductase, Mitochondrial, EC 1.2.1.88
   D-glucurono-6,3-lactone + 2 H2O + NAD+ => D-glucarate + 3 H+ + NADH  (mitochondria)
   Genes: ALDH2 or ALDH1B1 or ALDH4A1
   Evidence: PMID 3779687
2. prostaglandin-F synthase (monodehydroascorbate), EC 1.1.1.188
   monodehydroascorbate => dehydroascorbic acid + H+  (cytosol)
   Evidence: PMID 11160563

Fatty acid desaturation (odd-chain)
1. stearoyl-CoA 9-desaturase (heptadecanoyl-CoA), EC 1.14.19.1
   H+ + heptadecanoyl-CoA + NADPH + O2 => (10Z)-heptadecenoyl-CoA + 2 H2O + NADP+  (cytosol)
   Genes: SCD or SCD5
2. stearoyl-CoA 9-desaturase (heptadecanoyl-CoA), EC 1.14.19.1
   H+ + heptadecanoyl-CoA + NADPH + O2 => 9-heptadecenoyl-CoA + 2 H2O + NADP+  (cytosol)
   Genes: SCD or SCD5

Urea cycle
1. 4-aminobutanal to 1-pyrroline conversion
   4-aminobutanal <=> 1-pyrroline + H2O  (cytosol)
   Evidence: PMID 10047787, 7040832

Beta oxidation of odd-chain fatty acids (peroxisomal)
1. tricosanoyl-CoA oxidation
   10 CoA + 10 FAD + 10 H2O + 10 NAD+ + tricosanoyl-CoA => 10 acetyl-CoA + 10 FADH2 + 10 H+ + 10 NADH + propanoyl-CoA  (peroxisome)
   Evidence: PMID 16756494

Glyoxylate and dicarboxylate metabolism
1. hydrogen-peroxide:hydrogen-peroxide oxidoreductase, EC 1.11.1.6
   2 H2O2 => 2 H2O + O2  (peroxisome)
   Genes: CAT or ABTB2
   Evidence: PMID 12054464, 1657986

Vitamin B2 metabolism
1. FAD Diphosphatase, EC 3.6.1.-
   FAD + H2O => AMP + FMN + 2 H+  (extracellular)
   Genes: NT5E
   Evidence: PMID 36309091
2. Ferroxidase, EC 1.16.3.1
   4 Fe2+ + 4 H+ + O2 => 4 Fe3+ + 2 H2O  (cytosol)
   Genes: HEPH
   Note: https://books.google.se/books/about/Advanced_Nutrition_and_Human_Metabolism.html?id=6CBrPX8oIX8C Sareen S. Gropper, Jack L. Smith, James L. Groff (2009) Advanced nutrition and human metabolism, Wadsworth cengage learning, 5th edition, page 472-476.

Triacylglycerol synthesis
1. Acyl-DHAP Reductase, EC 1.1.1.101
   acylglycerone-phosphate + H+ + NADPH => NADP+ + lysophosphatidic acid  (peroxisome)
   Evidence: PMID 23026158, 15376627

Hippurate metabolism
1. benzoyl-CoA Formation
   ATP + benzoate + CoA => AMP + PPi + benzoyl-CoA  (mitochondria)
   Evidence: PMID 20849615, 23342949
2. Hippurate (Benzoylglycinate) Formation
   glycine + benzoyl-CoA => CoA + H+ + hippurate  (mitochondria)
   Evidence: PMID 20849615, 23342949

octane oxidation
1. MAR20017, EC 1.2.1.3, 1.2.1.48, 1.2.1.5
   H2O + NAD+ + octanal => 2 H+ + NADH + octanoic acid  (cytosol)
   Genes: ALDH3B2 or ALDH3B2 or ALDH3B1 or ALDH3A2
2. MAR20061, EC 1.2.1.3, 1.2.1.48, 1.2.1.5
   H2O + NAD+ + octanal => 2 H+ + NADH + octanoic acid  (endoplasmic reticulum)
   Genes: ALDH3A2

Toluene degradation
1. MAR20038, EC 1.2.1.7
   H2O + NADP+ + benzaldehyde => benzoate + 2 H+ + NADPH  (cytosol)
   Genes: ALDH3B1
2. MAR20039, EC 1.2.1.28
   H2O + NAD+ + benzaldehyde => benzoate + 2 H+ + NADH  (cytosol)
   Genes: ALDH3B1

Insect hormone biosynthesis
1. MAR20064, EC 1.2.1.94
   2-trans,6-trans-farnesal + H2O + NAD+ => 2 H+ + NADH + (2E,6E)-farnesoate  (endoplasmic reticulum)
   Genes: ALDH3A2
2. MAR20065, EC 1.2.1.94
   2-trans,6-trans-farnesal + H2O + NAD+ => 2 H+ + NADH + (2E,6E)-farnesoate  (cytosol)
   Genes: ALDH3A2

Fatty acid degradation
1. MAR20068, EC 1.1.1.-
   4-oxoretinol + NAD+ => H+ + NADH + all-trans-4-oxoretinal  (cytosol)
   Genes: ADH1B